Cardiolipin Biosynthesis CL(i-13:0/17:0/22:0/22:0) (SMP0665429)

Organism: Rattus norvegicus
Category: Metabolite Pathway / Metabolic
Propagated by homology from SMP0224917

Summary
Cardiolipin (CL) is an important component of the inner mitochondrial membrane where it constitutes about 20% of the total lipid composition. It is essential for the optimal function of numerous enzymes that are involved in mitochondrial energy metabolism (Wikipedia). Cardiolipin biosynthesis occurs mainly in the mitochondria, but there also exists an alternative synthesis route for CDP-diacylglycerol that takes place in the endoplasmic reticulum. This second route may supplement this pathway. All membrane-localized enzymes are coloured dark green in the image. First, dihydroxyacetone phosphate (or glycerone phosphate) from glycolysis is used by the cytosolic enzyme glycerol-3-phosphate dehydrogenase [NAD(+)] to synthesize sn-glycerol 3-phosphate. Second, the mitochondrial outer membrane enzyme glycerol-3-phosphate acyltransferase esterifies an acyl-group to the sn-1 position of sn-glycerol 3-phosphate to form 1-acyl-sn-glycerol 3-phosphate (lysophosphatidic acid or LPA). Third, the enzyme 1-acyl-sn-glycerol-3-phosphate acyltransferase converts LPA into phosphatidic acid (PA or 1,2-diacyl-sn-glycerol 3-phosphate) by esterifying an acyl-group to the sn-2 position of the glycerol backbone. PA is then transferred to the inner mitochondrial membrane to continue cardiolipin synthesis. Fourth, magnesium-dependent phosphatidate cytidylyltransferase catalyzes the conversion of PA into CDP-diacylglycerol. Fifth, CDP-diacylglycerol--glycerol-3-phosphate 3-phosphatidyltransferase synthesizes phosphatidylglycerophosphate (PGP). Sixth, phosphatidylglycerophosphatase and protein-tyrosine phosphatase dephosphorylates PGP to form phosphatidylglycerol (PG). Last, cardiolipin synthase catalyzes the synthesis of cardiolipin by transferring a phosphatidyl group from a second CDP-diacylglycerol to PG. It requires a divalent metal cation cofactor.

References
PMID 15057822, PMID 22673903, PMID 15489334, PMID 15632090